SRR9220429.asm1 (Gibbons-Lab/2021_microbiome_course_data): Cofactor and Prosthetic Group Biosynthesis (part 1 of 2)
Organism: an organism or community that the file does not name
163 reactions and 216 genes.
The model file names no subsystems; reactions are grouped by the subsystem or pathway that their identifiers have in BiGG, VMH, KEGG or MetaCyc, so a group may be only a fragment of its pathway.

1. P-aminobenzoyl-glutamate hydrolase (4ABZGLUH)
   4-aminobenzoyl-glutamate + H2O <-> 4-Aminobenzoate + L-Glutamate  (cytosol)
   Genes: k141_1610_11 and k141_1610_12

2. Dihydropteroate synthase (DHPS2), EC 2.5.1.15
   4-Aminobenzoate + 6-hydroxymethyl-dihydropterin pyrophosphate -> Dihydropteroate + Diphosphate  (cytosol)
   Genes: k141_2594_204
   Rhea 19949, 19950; KEGG R03067; MetaNetX MNXR140085

3. Dihydrofolate synthase (DHFS), EC 6.3.2.12, 6.3.2.17
   ATP + Dihydropteroate + L-Glutamate -> ADP + 7,8-Dihydrofolate + H+ + Phosphate  (cytosol)
   Genes: k141_2007_38
   Rhea 23584, 23585; KEGG R02237; MetaNetX MNXR140043

4. Dihydrofolate reductase (DHFR), EC 1.5.1.3
   7,8-Dihydrofolate + H+ + NADPH <-> NADP+ + 5,6,7,8-Tetrahydrofolate  (cytosol)
   Genes: k141_1840_110 or k141_2563_2 or k141_2569_167 or k141_2594_204 or k141_501_88
   Rhea 15009, 15010; KEGG R00939; MetaNetX MNXR97401

5. Gamma-glutamylcysteine synthetase (GLUCYS), EC 6.3.2.2
   ATP + L-Cysteine + L-Glutamate -> ADP + Gamma-L-Glutamyl-L-cysteine + H+ + Phosphate  (cytosol)
   Genes: k141_2569_34
   Rhea 13285, 13286; KEGG R00894; MetaNetX MNXR100074

6. Glutathione synthetase (GTHS), EC 6.3.2.3
   ATP + Gamma-L-Glutamyl-L-cysteine + Glycine -> ADP + Reduced glutathione + H+ + Phosphate  (cytosol)
   Genes: k141_3104_24
   Rhea 13557, 13558; KEGG R00497; MetaNetX MNXR100450

7. Formaldehyde glutathione ligase (spontaneous) (FALGTHLs), EC 4.4.1.22
   Formaldehyde + Reduced glutathione <-> Hydroxymethylglutathione  (cytosol)
   Genes: none (spontaneous)
   Rhea 22488, 22489; KEGG R06982; MetaNetX MNXR99239

8. Formaldehyde dehydrogenase (FALDH2), EC 1.1.1.284
   Hydroxymethylglutathione + NAD+ <-> S-Formylglutathione + H+ + NADH  (cytosol)
   Genes: k141_1765_12
   Rhea 19985, 19986; KEGG R06983; MetaNetX MNXR99237

9. S-Formylglutathione hydralase (SFGTHi), EC 3.1.2.12
   S-Formylglutathione + H2O -> Formate + Reduced glutathione + H+  (cytosol)
   Genes: k141_1765_13 or k141_2280_104
   Rhea 14961, 14962; KEGG R00527; MetaNetX MNXR104357

10. Glutathione oxidoreductase (GTHOr), EC 1.8.1.7
   Oxidized glutathione + H+ + NADPH <-> 2 Reduced glutathione + NADP+  (cytosol)
   Genes: k141_1537_25 or k141_283_72 or k141_654_17 or (k141_1537_25 and k141_1840_62)
   Rhea 11740, 11741; KEGG R00115; MetaNetX MNXR100098

11. Glutamyl-tRNA synthetase (GLUTRS), EC 6.1.1.17, 6.1.1.24
   ATP + L-Glutamate + TRNA (Glu) -> AMP + L-Glutamyl-tRNA(Glu) + Diphosphate  (cytosol)
   Genes: k141_2007_107 or k141_283_19
   KEGG R05578; MetaNetX MNXR100295

12. Glutamyl-tRNA reductase (GLUTRR), EC 1.2.1.70
   L-Glutamyl-tRNA(Glu) + H+ + NADPH -> L-Glutamate 1-semialdehyde + NADP+ + TRNA (Glu)  (cytosol)
   Genes: k141_1008_33
   KEGG R04109; MetaNetX MNXR100294

13. Glutamate-1-semialdehyde aminotransferase (G1SAT), EC 5.4.3.8
   L-Glutamate 1-semialdehyde <-> 5-Amino-4-oxopentanoate  (cytosol)
   Genes: k141_2322_15
   Rhea 14265, 14266; KEGG R02272; MetaNetX MNXR99850

14. Porphobilinogen synthase (PPBNGS), EC 4.2.1.24
   2 5-Amino-4-oxopentanoate -> 2 H2O + H+ + Porphobilinogen  (cytosol)
   Genes: k141_1765_3
   Rhea 24064, 24065; KEGG R00036; MetaNetX MNXR103095

15. Hydroxymethylbilane synthase (HMBS), EC 2.5.1.61, 4.3.1.8
   H2O + 4 Porphobilinogen -> Hydroxymethylbilane + 4 Ammonium  (cytosol)
   Genes: k141_1626_38
   Rhea 13185, 13186; KEGG R00084; MetaNetX MNXR100658

16. Uroporphyrinogen-III synthase (UPP3S), EC 4.2.1.75
   Hydroxymethylbilane -> H2O + Uroporphyrinogen III  (cytosol)
   Genes: k141_1626_37 or k141_2763_57
   Rhea 18965, 18966; KEGG R03165; MetaNetX MNXR105139

17. Uroporphyrinogen methyltransferase (UPP3MT), EC 2.1.1.107
   2 S-Adenosyl-L-methionine + Uroporphyrinogen III -> 2 S-Adenosyl-L-homocysteine + Dihydrosirohydrochlorin + H+  (cytosol)
   Genes: k141_1626_36 or k141_2763_57
   Rhea 32459, 32460; KEGG R03194; MetaNetX MNXR105137

18. Sirohydrochlorin dehydrogenase (NAD) (SHCHD2), EC 1.3.1.76
   Dihydrosirohydrochlorin + NAD+ -> H+ + NADH + Sirohydrochlorin  (cytosol)
   Genes: k141_2763_57
   Rhea 15613, 15614; KEGG R03947; MetaNetX MNXR104373

19. Sirohydrochlorin ferrochelatase (SHCHF), EC 4.99.1.4
   Fe2+ + Sirohydrochlorin -> 3 H+ + Siroheme  (cytosol)
   Genes: k141_2763_57
   Rhea 24360, 24361; KEGG R02864; MetaNetX MNXR104375

20. Uroporphyrinogen decarboxylase (uroporphyrinogen III) (UPPDC1), EC 4.1.1.37
   4 H+ + Uroporphyrinogen III -> 4 CO2 + Coproporphyrinogen III  (cytosol)
   Genes: k141_2763_10
   Rhea 19865, 19866; KEGG R03197; MetaNetX MNXR105140

21. Coproporphyrinogen oxidase (O2 required) (CPPPGO), EC 1.3.3.3
   Coproporphyrinogen III + 2 H+ + O2 -> 2 CO2 + 2 H2O + Protoporphyrinogen IX  (cytosol)
   Genes: k141_2007_139 or k141_3104_16 or (k141_2008_13 and k141_3104_16)
   Rhea 18257, 18258; KEGG R03220; MetaNetX MNXR96880

22. Protoporphyrinogen oxidase (aerobic) (PPPGO), EC 1.3.3.4
   1.5 O2 + Protoporphyrinogen IX -> 3 H2O + Protoporphyrin  (cytosol)
   Genes: k141_1008_35 or k141_1626_86
   MetaNetX MNXR103128

23. Ferrochelatase (FCLT), EC 4.99.1.1
   Fe2+ + Protoporphyrin -> 2 H+ + Protoheme  (cytosol)
   Genes: k141_2007_134 or k141_2635_87 or k141_310_26
   Rhea 22584, 22585; KEGG R00310; MetaNetX MNXR99471

24. Heme O synthase (HEMEOS), EC 2.5.1.-
   Farnesyl diphosphate + H2O + Protoheme -> Heme O C49H56FeN4O5 + Diphosphate  (cytosol)
   Genes: k141_2635_41
   Rhea 28070, 28071; KEGG R07411; MetaNetX MNXR100596

25. Protoporphyrinogen oxidase (anaerobic) (PPPGO3), EC 1.3.3.4
   3 Fumarate + Protoporphyrinogen IX -> Protoporphyrin + 3 Succinate  (cytosol)
   Genes: k141_1626_86
   MetaNetX MNXR103130

26. Oxygen Independent coproporphyrinogen-III oxidase (CPPPGO2), EC 1.3.98.3, 1.3.99.22
   2 S-Adenosyl-L-methionine + Coproporphyrinogen III -> 2 CO2 + 2 5'-Deoxyadenosine + 2 L-Methionine + Protoporphyrinogen IX  (cytosol)
   Genes: k141_2008_13 or k141_3104_16
   Rhea 15425, 15426; KEGG R06895; MetaNetX MNXR96881

27. 5'-deoxyadenosine nuclosidase (5DOAN)
   5'-Deoxyadenosine + H2O -> 5'-deoxyribose + Adenine  (cytosol)
   Genes: k141_2322_20
   Rhea 29859, 29860; MetaNetX MNXR95069

28. O-Phospho-4-hydroxy-L-threonine:2-oxoglutarate aminotransferase (OHPBAT), EC 2.6.1.52
   L-Glutamate + 2-Oxo-3-hydroxy-4-phosphobutanoate <-> 2-Oxoglutarate + O-Phospho-4-hydroxy-L-threonine  (cytosol)
   Genes: k141_2090_27
   Rhea 16573, 16574; KEGG R05085; MetaNetX MNXR102169

29. 2-oxoglutarate decarboxylase (OXGDC2), EC 4.1.1.71
   2-Oxoglutarate + H+ + Thiamine diphosphate -> CO2 + Succinate semialdehyde-thiamin diphosphate anion  (cytosol)
   Genes: k141_1569_15
   MetaNetX MNXR102244

30. 2-succinyl-6-hydroxy-2,4-cyclohexadiene 1-carboxylate synthase (SHCHCS2)
   Isochorismate + Succinate semialdehyde-thiamin diphosphate anion -> 2-Succinyl-6-hydroxy-2,4-cyclohexadiene-1-carboxylate + Pyruvate + Thiamine diphosphate  (cytosol)
   Genes: k141_1569_15
   MetaNetX MNXR134497

31. O-succinylbenzoate-CoA synthase (SUCBZS), EC 4.2.1.113
   2-Succinyl-6-hydroxy-2,4-cyclohexadiene-1-carboxylate -> H2O + O-Succinylbenzoate  (cytosol)
   Genes: k141_1569_12
   Rhea 10196, 10197; KEGG R04031; MetaNetX MNXR108605

32. O-succinylbenzoate-CoA ligase (SUCBZL), EC 6.2.1.26
   ATP + CoA + O-Succinylbenzoate -> AMP + Diphosphate + O-Succinylbenzoyl-CoA  (cytosol)
   Genes: k141_1569_11 or k141_241_2
   Rhea 17009, 17010; KEGG R04030; MetaNetX MNXR104612

33. 1,4-dihydroxy-2-napthoyl-CoA synthase (DHNCOAS)
   H+ + O-Succinylbenzoyl-CoA -> 1,4-dihydroxy-2-napthoyl-CoA + H2O  (cytosol)
   Genes: k141_1569_13
   MetaNetX MNXR97412

34. 1,4-dihydroxy-2-napthoyl-CoA thioesterase (DHNCOAT)
   1,4-dihydroxy-2-napthoyl-CoA + H2O -> CoA + 1,4-Dihydroxy-2-naphthoate + H+  (cytosol)
   Genes: k141_1828_46 or k141_1840_30
   MetaNetX MNXR97413

35. 1,4-dihydroxy-2-naphthoate octaprenyltransferase (DHNAOT)
   1,4-Dihydroxy-2-naphthoate + All-trans-Octaprenyl diphosphate -> 2-Demethylmenaquinone 8 + CO2 + H+ + Diphosphate  (cytosol)
   Genes: k141_2006_99
   MetaNetX MNXR97406

36. S-adenosylmethione:2-demethylmenaquinone methyltransferase (AMMQT8_2)
   2-Demethylmenaquinone 8 + S-Adenosyl-L-methionine -> S-Adenosyl-L-homocysteine + H+ + Menaquinone 8  (cytosol)
   Genes: k141_1626_71
   MetaNetX MNXR95823

37. L-aspartate oxidase (ASPO4)
   L-Aspartate + Menaquinone 8 -> H+ + Iminoaspartate + Menaquinol 8  (cytosol)
   Genes: k141_2009_33
   Rhea 29191, 29192; MetaNetX MNXR96092

38. Quinolinate synthase (QULNS), EC 2.5.1.72
   Dihydroxyacetone phosphate + Iminoaspartate -> 2 H2O + Phosphate + Quinolinate  (cytosol)
   Genes: k141_1457_1 or k141_2082_5
   Rhea 25888, 25889; KEGG R04292; MetaNetX MNXR103400

39. Nicotinate-nucleotide diphosphorylase (carboxylating) (NNDPR), EC 2.4.2.19
   2 H+ + 5-Phospho-alpha-D-ribose 1-diphosphate + Quinolinate -> CO2 + Nicotinate D-ribonucleotide + Diphosphate  (cytosol)
   Genes: k141_3167_3 or k141_501_32
   Rhea 12733, 12734; KEGG R03348; MetaNetX MNXR101980

40. 1,4-dihydroxy-2-naphthoate octaprenyltransferase (DHNAOT4), EC 2.5.1.74
   1,4-Dihydroxy-2-naphthoate + H+ + All-trans-Octaprenyl diphosphate -> 2-Demethylmenaquinol 8 + CO2 + Diphosphate  (cytosol)
   Genes: k141_2008_83 or k141_2569_83
   Rhea 30099, 30100; MetaNetX MNXR97408

41. S-adenosylmethione:2-demthylmenaquinole methyltransferase (menaquinone 8) (AMMQLT8), EC 2.1.1.163
   2-Demethylmenaquinol 8 + S-Adenosyl-L-methionine -> S-Adenosyl-L-homocysteine + H+ + Menaquinol 8  (cytosol)
   Genes: k141_1626_71
   Rhea 30063, 30064; MetaNetX MNXR95819

42. Naphthoate synthase (NPHS), EC 4.1.3.36
   O-Succinylbenzoyl-CoA -> CoA + 1,4-Dihydroxy-2-naphthoate  (cytosol)
   Genes: k141_1569_13 or k141_42_7
   Rhea 15525, 15526; KEGG R04150; MetaNetX MNXR102012

43. 1-deoxy-D-xylulose 5-phosphate synthase (DXPS), EC 2.2.1.7
   Glyceraldehyde 3-phosphate + H+ + Pyruvate -> CO2 + 1-deoxy-D-xylulose 5-phosphate  (cytosol)
   Genes: k141_1270_1 or k141_2635_33
   Rhea 12605, 12606; KEGG R05636; MetaNetX MNXR97831

44. 1-deoxy-D-xylulose reductoisomerase (DXPRIi), EC 1.1.1.267
   1-deoxy-D-xylulose 5-phosphate + H+ + NADPH -> 2-C-methyl-D-erythritol 4-phosphate + NADP+  (cytosol)
   Genes: k141_2322_32
   Rhea 13717, 13718; KEGG R05688; MetaNetX MNXR97830

45. 2-C-methyl-D-erythritol 4-phosphate cytidylyltransferase (MEPCT), EC 2.7.7.60
   2-C-methyl-D-erythritol 4-phosphate + CTP + H+ -> 4-(cytidine 5'-diphospho)-2-C-methyl-D-erythritol + Diphosphate  (cytosol)
   Genes: k141_1118_2 or k141_2569_90 or k141_2569_91
   Rhea 13429, 13430; KEGG R05633; MetaNetX MNXR96807

46. 4-(cytidine 5'-diphospho)-2-C-methyl-D-erythritol kinase (CDPMEK), EC 2.7.1.148
   4-(cytidine 5'-diphospho)-2-C-methyl-D-erythritol + ATP -> 2-phospho-4-(cytidine 5'-diphospho)-2-C-methyl-D-erythritol + ADP + H+  (cytosol)
   Genes: k141_1008_31 or k141_1054_2
   Rhea 18437, 18438; KEGG R05634; MetaNetX MNXR96558

47. 2-C-methyl-D-erythritol 2,4-cyclodiphosphate synthase (MECDPS), EC 4.6.1.12
   2-phospho-4-(cytidine 5'-diphospho)-2-C-methyl-D-erythritol -> 2-C-methyl-D-erythritol 2,4-cyclodiphosphate + CMP  (cytosol)
   Genes: k141_1662_1 or k141_2569_90
   Rhea 23864, 23865; KEGG R05637; MetaNetX MNXR101424

48. 2C-methyl-D-erythritol 2,4 cyclodiphosphate dehydratase (MECDPDH2)
   2-C-methyl-D-erythritol 2,4-cyclodiphosphate + NADH -> 1-hydroxy-2-methyl-2-(E)-butenyl 4-diphosphate + H2O + NAD+  (cytosol)
   Genes: k141_2007_214
   MetaNetX MNXR101448

49. 1-hydroxy-2-methyl-2-(E)-butenyl 4-diphosphate reductase (dmpp) (DMPPS), EC 1.17.1.2
   1-hydroxy-2-methyl-2-(E)-butenyl 4-diphosphate + H+ + NADH -> Dimethylallyl diphosphate + H2O + NAD+  (cytosol)
   Genes: k141_2090_23 or k141_501_108
   MetaNetX MNXR97524

50. Dimethylallyltranstransferase (DMATT), EC 2.5.1.1
   Dimethylallyl diphosphate + Isopentenyl diphosphate -> Geranyl diphosphate + Diphosphate  (cytosol)
   Genes: k141_2594_214 or k141_2635_34 or k141_2719_1
   Rhea 22408, 22409; KEGG R01658; MetaNetX MNXR97512

51. Geranyltranstransferase (GRTT), EC 2.5.1.10
   Geranyl diphosphate + Isopentenyl diphosphate -> Farnesyl diphosphate + Diphosphate  (cytosol)
   Genes: k141_2322_33 or k141_2594_214 or k141_2635_34 or k141_2719_1
   Rhea 19361, 19362; KEGG R02003; MetaNetX MNXR99634

52. Octaprenyl pyrophosphate synthase (OCTDPS), EC 2.5.1.90
   Farnesyl diphosphate + 5 Isopentenyl diphosphate -> All-trans-Octaprenyl diphosphate + 5 Diphosphate  (cytosol)
   Genes: k141_2594_214
   Rhea 27798, 27799; KEGG R09248; MetaNetX MNXR102153

53. Hydroxybenzoate octaprenyltransferase (HBZOPT), EC 2.5.1.39
   4-Hydroxybenzoate + All-trans-Octaprenyl diphosphate -> 3-Octaprenyl-4-hydroxybenzoate + Diphosphate  (cytosol)
   Genes: k141_2006_99
   Rhea 27782, 27783; KEGG R05615; MetaNetX MNXR100566

54. Octaprenyl-hydroxybenzoate decarboxylase (OPHBDC), EC 4.1.1.98
   3-Octaprenyl-4-hydroxybenzoate + H+ -> 2-Octaprenylphenol + CO2  (cytosol)
   Genes: k141_1626_79 or k141_2007_34 or k141_2569_83 or (k141_1626_79 and k141_2007_34)
   Rhea 27778, 27779; KEGG R04986; MetaNetX MNXR102201

55. 2-Octaprenylphenol hydroxylase (OPHHX)
   2-Octaprenylphenol + 0.5 O2 -> 2-Octaprenyl-6-hydroxyphenol  (cytosol)
   Genes: k141_1626_73
   MetaNetX MNXR102203

56. 2-Octaprenylphenol hydroxylase (NADPH) (OPHHXy)
   2-Octaprenylphenol + H+ + NADPH + O2 -> 2-Octaprenyl-6-hydroxyphenol + H2O + NADP+  (cytosol)
   Genes: k141_1749_69

57. Undecaprenyl diphosphate synthase (UDCPDPS), EC 2.5.1.31
   Farnesyl diphosphate + 8 Isopentenyl diphosphate + H+ -> 8 Diphosphate + Undecaprenyl diphosphate  (cytosol)
   Genes: k141_2322_33 or (k141_2322_33 and k141_2594_214)
   MetaNetX MNXR105043

58. Isopentenyl-diphosphate D-isomerase (IPDDI), EC 5.3.3.2
   Isopentenyl diphosphate <-> Dimethylallyl diphosphate  (cytosol)
   Genes: k141_1749_53 or k141_654_12
   Rhea 23284, 23285; KEGG R01123; MetaNetX MNXR100796

59. 1-hydroxy-2-methyl-2-(E)-butenyl 4-diphosphate reductase (ipdp) (IPDPS), EC 1.17.1.2
   1-hydroxy-2-methyl-2-(E)-butenyl 4-diphosphate + H+ + NADH -> H2O + Isopentenyl diphosphate + NAD+  (cytosol)
   Genes: k141_2090_23 or k141_501_108
   MetaNetX MNXR100874

60. Pyridoxine 5'-phosphate synthase (PDX5PS)
   1-deoxy-D-xylulose 5-phosphate + NAD+ + O-Phospho-4-hydroxy-L-threonine -> CO2 + 2 H2O + H+ + NADH + Pyridoxine 5'-phosphate + Phosphate  (cytosol)
   Genes: k141_501_84 or (k141_2009_23 and k141_501_84)
   MetaNetX MNXR102439

61. Pyridoxine 5'-phosphate oxidase (PDX5POi), EC 1.4.3.5
   O2 + Pyridoxine 5'-phosphate -> Hydrogen peroxide + Pyridoxal 5'-phosphate  (cytosol)
   Genes: k141_1840_77 or k141_951_1
   Rhea 15149, 15150; KEGG R00278; MetaNetX MNXR102438

62. D-alanine transaminase (ALATA_D2)
   D-Alanine + Pyridoxal 5'-phosphate -> Pyridoxamine 5'-phosphate + Pyruvate  (cytosol)
   Genes: k141_2009_10 or k141_2090_61 or (k141_2009_10 and k141_2090_61)
   Rhea 28562, 28563; KEGG R01147; MetaNetX MNXR95697

63. Pyridoxamine 5'-phosphate oxidase (PYAM5PO), EC 1.4.3.5
   H2O + O2 + Pyridoxamine 5'-phosphate -> Hydrogen peroxide + Ammonium + Pyridoxal 5'-phosphate  (cytosol)
   Genes: k141_1840_77 or k141_951_1
   Rhea 15817, 15818; KEGG R00277; MetaNetX MNXR103355

64. Alanine transaminase (ALATA_L2)
   L-Alanine + Pyridoxal 5'-phosphate -> Pyridoxamine 5'-phosphate + Pyruvate  (cytosol)
   Genes: k141_2009_10 or k141_2090_61 or (k141_2009_10 and k141_2090_61)
   Rhea 30023, 30024; MetaNetX MNXR95699

65. Pyridoxal 5-phosphate phosphatase (PYDXPP), EC 3.1.3.74
   H2O + Pyridoxal 5'-phosphate -> Phosphate + Pyridoxal  (cytosol)
   Genes: k141_1626_61 or k141_2090_216 or k141_2635_59 or k141_283_24
   Rhea 20533, 20534; KEGG R00173; MetaNetX MNXR103368

66. Pyridoxal kinase (PYDXK), EC 2.7.1.35
   ATP + Pyridoxal -> ADP + H+ + Pyridoxal 5'-phosphate  (cytosol)
   Genes: k141_1840_79 or k141_2007_122
   Rhea 10224, 10225; KEGG R00174; MetaNetX MNXR103361

67. Pyridoxine 5-phosphate phosphatase (PDXPP), EC 3.1.3.74
   H2O + Pyridoxine 5'-phosphate -> Phosphate + Pyridoxine  (cytosol)
   Genes: k141_2090_216
   Rhea 25112, 25113; KEGG R01911; MetaNetX MNXR102440

68. Pyridoxine kinase (PYDXNK), EC 2.7.1.35
   ATP + Pyridoxine -> ADP + H+ + Pyridoxine 5'-phosphate  (cytosol)
   Genes: k141_1840_79 or k141_2007_122
   Rhea 25108, 25109; KEGG R01909; MetaNetX MNXR103362

69. Thiazole phosphate synthesis (THZPSN)
   ATP + L-Cysteine + 1-deoxy-D-xylulose 5-phosphate + L-Tyrosine -> 4-Hydroxy-benzyl alcohol + 4-Methyl-5-(2-phosphoethyl)-thiazole + L-Alanine + AMP + CO2 + H2O + H+ + Diphosphate  (cytosol)
   Genes: k141_1840_36 or k141_2007_230 or k141_2635_29 or k141_2763_17 or k141_3002_1 or (k141_1840_36 and k141_2090_152) or (k141_1840_36 and k141_2763_15) or (k141_1840_36 and k141_3002_1) or (k141_2007_230 and k141_2090_152) or (k141_2007_230 and k141_2763_15) or (k141_2007_230 and k141_3002_1) or (k141_2635_36 and k141_2763_15) or (k141_1331_2 and k141_2007_230 and k141_2635_36) or (k141_2007_230 and k141_2635_36 and k141_2763_15 and k141_2763_17 and k141_2763_18) or (k141_2635_36 and k141_2635_37 and k141_2763_15 and k141_2763_17 and k141_2763_18) or (k141_2007_230 and k141_2635_36 and k141_2763_15 and k141_2763_16 and k141_2763_17 and k141_2763_18)
   MetaNetX MNXR104858

70. Thiamine-phosphate diphosphorylase (TMPPP), EC 2.5.1.3
   2-Methyl-4-amino-5-hydroxymethylpyrimidine diphosphate + 4-Methyl-5-(2-phosphoethyl)-thiazole + H+ -> Diphosphate + Thiamin monophosphate  (cytosol)
   Genes: k141_1331_1 or k141_2280_37 or k141_2763_14
   Rhea 22328, 22329; KEGG R03223; MetaNetX MNXR104908

71. Thiamine-phosphate kinase (TMPK), EC 2.7.4.16
   ATP + Thiamin monophosphate -> ADP + Thiamine diphosphate  (cytosol)
   Genes: k141_2635_29 or k141_2635_36
   Rhea 15913, 15914; KEGG R00617; MetaNetX MNXR104907

72. Thiamin pyrophosphatase (TDP), EC 3.6.1.-, 3.6.1.15
   H2O + Thiamine diphosphate -> H+ + Phosphate + Thiamin monophosphate  (cytosol)
   Genes: k141_3104_17 or k141_644_21
   Rhea 27998, 27999; KEGG R00615; MetaNetX MNXR104756

73. 8-amino-7-oxononanoate synthase (AOXSr), EC 2.3.1.47
   L-Alanine + H+ + Pimeloyl-CoA <-> 8-Amino-7-oxononanoate + CO2 + CoA  (cytosol)
   Genes: k141_2090_206 or k141_2594_13 or k141_2744_1 or k141_322_1
   Rhea 20712, 20713; KEGG R03210; MetaNetX MNXR95854

74. Adenosylmethionine-8-amino-7-oxononanoate transaminase (AMAOTr), EC 2.6.1.62
   8-Amino-7-oxononanoate + S-Adenosyl-L-methionine <-> S-Adenosyl-4-methylthio-2-oxobutanoate + 7,8-Diaminononanoate  (cytosol)
   Genes: k141_2090_208
   Rhea 16861, 16862; KEGG R03231; MetaNetX MNXR95806

75. Dethiobiotin synthase (DBTS), EC 6.3.3.3
   ATP + CO2 + 7,8-Diaminononanoate -> ADP + Dethiobiotin + 3 H+ + Phosphate  (cytosol)
   Genes: k141_1185_1 or k141_1840_123 or k141_2090_204
   Rhea 15805, 15806; KEGG R03182; MetaNetX MNXR97180

76. Biotin synthase (ala-L producing) (BTS2)
   L-Cysteine + Dethiobiotin <-> L-Alanine + Biotin + 2 H+  (cytosol)
   Genes: k141_2464_2
   MetaNetX MNXR96341

77. Biotin synthase (BTS3r), EC 2.8.1.6
   Dethiobiotin + 2 Sulfur <-> Biotin + Hydrogen sulfide  (cytosol)
   Genes: k141_2090_207 or k141_2464_2
   MetaNetX MNXR138148

78. Biotin synthase (BTS4), EC 2.8.1.6
   S-Adenosyl-L-methionine + Dethiobiotin + Sulfur -> Biotin + 5'-Deoxyadenosine + H+ + L-Methionine  (cytosol)
   Genes: k141_2090_207 or k141_2464_2
   MetaNetX MNXR138149

79. DTBTST
   2 S-Adenosyl-L-methionine + Dethiobiotin + Sulfur -> Biotin + 2 5'-Deoxyadenosine + 2 L-Methionine  (cytosol)
   Genes: k141_2464_2

80. 2-succinyl-5-enolpyruvyl-6-hydroxy-3-cyclohexene-1-carboxylate synthase (SEPHCHCS), EC 2.2.1.9
   2-Oxoglutarate + H+ + Isochorismate -> 2-succinyl-5-enolpyruvyl-6-hydroxy-3-cyclohexene-1-carboxylate + CO2  (cytosol)
   Genes: k141_1569_15
   Rhea 25593, 25594; KEGG R08165; MetaNetX MNXR104329